A KEGG organism pathway
Organism: Streptococcus pneumoniae TIGR4 (virulent serotype 4) (Prokaryotes > Bacteria > Bacilli > Streptococcus)
Projected from a reference pathway through KEGG orthologs, so not all of it need apply to this organism.

Genes:
* mfd (SP_0006): transcription-repair coupling factor [K03723; EC 5.6.2.4]
* uvrA (SP_0186): excinuclease ABC, subunit A [K03701]
* uvrB (SP_1238): excinuclease ABC, subunit B [K03702]
* uvrC (SP_0618): excinuclease ABC, subunit C [K03703]
* pcrA (SP_1087): ATP-dependent DNA helicase PcrA [K03657; EC 5.6.2.4]
* polA (SP_0032): DNA polymerase I [K02335; EC 2.7.7.7]
* ligA (SP_1117): DNA ligase, NAD-dependent [K01972; EC 6.5.1.2]

The pathway described above: Nucleotide excision repair - Streptococcus pneumoniae TIGR4 (virulent serotype 4)
KEGG pathway spn03420
Class: Genetic Information Processing > Replication and repair
